Organism: Homo sapiens

Associated metabolites:
PC(18:3(9Z,12Z,15Z)/20:5(5Z,8Z,11Z,14Z,16E)-OH(18)); PC(18:3(9Z,12Z,15Z)/20:5(5Z,8Z,11Z,14Z,16E)-OH(18R)); PC(18:3(9Z,12Z,15Z)/20:5(6E,8Z,11Z,14Z,17Z)-OH(5)); PC(18:3(9Z,12Z,15Z)/20:5(7Z,9Z,11E,13E,17Z)-3OH(5,6,15)); PC(18:3(9Z,12Z,15Z)/22:5(4Z,7Z,10Z,13Z,19Z)-O(16,17)); PC(18:3(9Z,12Z,15Z)/22:6(4Z,7Z,10Z,12E,16Z,19Z)-OH(14)); PC(18:3(9Z,12Z,15Z)/22:6(4Z,7Z,10Z,13E,15E,19Z)-OH(17)); PC(18:3(9Z,12Z,15Z)/22:6(4Z,7Z,11E,13Z,15E,19Z)-2OH(10S,17)); PC(18:3(9Z,12Z,15Z)/22:6(4Z,8Z,10Z,13Z,16Z,19Z)-OH(7)); PC(18:3(9Z,12Z,15Z)/22:6(5Z,7Z,10Z,13Z,16Z,19Z)-OH(4)); PC(18:3(9Z,12Z,15Z)/22:6(5Z,8E,10Z,13Z,15E,19Z)-2OH(7S, 17S)); PC(18:3(9Z,12Z,15Z)/5-iso PGF2VI); PC(18:3(9Z,12Z,15Z)/6 keto-PGF1alpha); PC(18:3(9Z,12Z,15Z)/LTE4); PC(18:3(9Z,12Z,15Z)/PGD1); PC(18:3(9Z,12Z,15Z)/PGD2); PC(18:3(9Z,12Z,15Z)/PGE1); PC(18:3(9Z,12Z,15Z)/PGE2); PC(18:3(9Z,12Z,15Z)/PGF1alpha); PC(18:3(9Z,12Z,15Z)/PGF2alpha); PC(18:3(9Z,12Z,15Z)/PGJ2); PC(18:3(9Z,12Z,15Z)/TXB2); PC(18:4(6Z,9Z,12Z,15Z)/18:1(12Z)-2OH(9,10)); PC(18:4(6Z,9Z,12Z,15Z)/18:1(12Z)-O(9S,10R)); PC(18:4(6Z,9Z,12Z,15Z)/18:1(9Z)-O(12,13)); PC(18:4(6Z,9Z,12Z,15Z)/18:2(10E,12Z)+=O(9)); PC(18:4(6Z,9Z,12Z,15Z)/18:2(9Z,11E)+=O(13)); PC(18:4(6Z,9Z,12Z,15Z)/18:3(10,12,15)-OH(9)); PC(18:4(6Z,9Z,12Z,15Z)/18:3(9,11,15)-OH(13)); PC(18:4(6Z,9Z,12Z,15Z)/20:3(5Z,11Z,14Z)-O(8,9)); PC(18:4(6Z,9Z,12Z,15Z)/20:3(5Z,8Z,11Z)-O(14R,15S)); PC(18:4(6Z,9Z,12Z,15Z)/20:3(5Z,8Z,14Z)-O(11S,12R)); PC(18:4(6Z,9Z,12Z,15Z)/20:3(6,8,11)-OH(5)); PC(18:4(6Z,9Z,12Z,15Z)/20:3(8Z,11Z,14Z)-2OH(5,6)); PC(18:4(6Z,9Z,12Z,15Z)/20:3(8Z,11Z,14Z)-O(5,6)); PC(18:4(6Z,9Z,12Z,15Z)/20:4(5E,8Z,12Z,14Z)-OH(11R)); PC(18:4(6Z,9Z,12Z,15Z)/20:4(5Z,7E,11Z,14Z)-OH(9)); PC(18:4(6Z,9Z,12Z,15Z)/20:4(5Z,8Z,10E,14Z)-OH(12S)); PC(18:4(6Z,9Z,12Z,15Z)/20:4(5Z,8Z,11Z,13E)+=O(15)); PC(18:4(6Z,9Z,12Z,15Z)/20:4(5Z,8Z,11Z,13E)-OH(15S)); PC(18:4(6Z,9Z,12Z,15Z)/20:4(5Z,8Z,11Z,14Z)-OH(16R)); PC(18:4(6Z,9Z,12Z,15Z)/20:4(5Z,8Z,11Z,14Z)-OH(17)); PC(18:4(6Z,9Z,12Z,15Z)/20:4(5Z,8Z,11Z,14Z)-OH(18R)); PC(18:4(6Z,9Z,12Z,15Z)/20:4(5Z,8Z,11Z,14Z)-OH(19S)); PC(18:4(6Z,9Z,12Z,15Z)/20:4(5Z,8Z,11Z,14Z)-OH(20)); PC(18:4(6Z,9Z,12Z,15Z)/20:4(6E,8Z,11Z,13E)-2OH(5S,15S)); PC(18:4(6Z,9Z,12Z,15Z)/20:4(6E,8Z,11Z,14Z)+=O(5)); PC(18:4(6Z,9Z,12Z,15Z)/20:4(6E,8Z,11Z,14Z)-OH(5S)); PC(18:4(6Z,9Z,12Z,15Z)/20:4(6Z,8E,10E,14Z)-2OH(5S,12R)); PC(18:4(6Z,9Z,12Z,15Z)/20:4(7E,9E,11Z,13E)-3OH(5S,6R,15S)); PC(18:4(6Z,9Z,12Z,15Z)/20:4(8Z,11Z,14Z,17Z)-2OH(5S,6R)); PC(18:4(6Z,9Z,12Z,15Z)/20:5(5Z,8Z,10E,14Z,17Z)-OH(12)); PC(18:4(6Z,9Z,12Z,15Z)/20:5(5Z,8Z,11Z,14Z,16E)-OH(18)); PC(18:4(6Z,9Z,12Z,15Z)/20:5(5Z,8Z,11Z,14Z,16E)-OH(18R)); PC(18:4(6Z,9Z,12Z,15Z)/20:5(6E,8Z,11Z,14Z,17Z)-OH(5)); PC(18:4(6Z,9Z,12Z,15Z)/20:5(7Z,9Z,11E,13E,17Z)-3OH(5,6,15)); PC(18:4(6Z,9Z,12Z,15Z)/22:5(4Z,7Z,10Z,13Z,19Z)-O(16,17)); PC(18:4(6Z,9Z,12Z,15Z)/22:6(4Z,7Z,10Z,12E,16Z,19Z)-OH(14)); PC(18:4(6Z,9Z,12Z,15Z)/22:6(4Z,7Z,10Z,13E,15E,19Z)-OH(17)); PC(18:4(6Z,9Z,12Z,15Z)/22:6(4Z,7Z,11E,13Z,15E,19Z)-2OH(10S,17)); PC(18:4(6Z,9Z,12Z,15Z)/22:6(4Z,8Z,10Z,13Z,16Z,19Z)-OH(7)); PC(18:4(6Z,9Z,12Z,15Z)/22:6(5Z,7Z,10Z,13Z,16Z,19Z)-OH(4)); PC(18:4(6Z,9Z,12Z,15Z)/22:6(5Z,8E,10Z,13Z,15E,19Z)-2OH(7S, 17S)); PC(18:4(6Z,9Z,12Z,15Z)/5-iso PGF2VI); PC(18:4(6Z,9Z,12Z,15Z)/6 keto-PGF1alpha); PC(18:4(6Z,9Z,12Z,15Z)/LTE4); PC(18:4(6Z,9Z,12Z,15Z)/PGD1); PC(18:4(6Z,9Z,12Z,15Z)/PGD2); PC(18:4(6Z,9Z,12Z,15Z)/PGE1); PC(18:4(6Z,9Z,12Z,15Z)/PGE2); PC(18:4(6Z,9Z,12Z,15Z)/PGF1alpha); PC(18:4(6Z,9Z,12Z,15Z)/PGF2alpha); PC(18:4(6Z,9Z,12Z,15Z)/PGJ2); PC(18:4(6Z,9Z,12Z,15Z)/TXB2); PC(20:0/18:1(12Z)-2OH(9,10)); PC(20:0/18:1(12Z)-O(9S,10R)); PC(20:0/18:1(9Z)-O(12,13)); PC(20:0/18:2(10E,12Z)+=O(9)); PC(20:0/18:2(9Z,11E)+=O(13)); PC(20:0/18:3(10,12,15)-OH(9)); PC(20:0/18:3(9,11,15)-OH(13)); PC(20:0/20:3(5Z,11Z,14Z)-O(8,9)); PC(20:0/20:3(5Z,8Z,11Z)-O(14R,15S)); PC(20:0/20:3(5Z,8Z,14Z)-O(11S,12R)); PC(20:0/20:3(6,8,11)-OH(5)); PC(20:0/20:3(8Z,11Z,14Z)-2OH(5,6)); PC(20:0/20:3(8Z,11Z,14Z)-O(5,6)); PC(20:0/20:4(5E,8Z,12Z,14Z)-OH(11R)); PC(20:0/20:4(5Z,7E,11Z,14Z)-OH(9)); PC(20:0/20:4(5Z,8Z,10E,14Z)-OH(12S)); PC(20:0/20:4(5Z,8Z,11Z,13E)+=O(15)); PC(20:0/20:4(5Z,8Z,11Z,13E)-OH(15S)); PC(20:0/20:4(5Z,8Z,11Z,14Z)-OH(16R)); PC(20:0/20:4(5Z,8Z,11Z,14Z)-OH(17)); PC(20:0/20:4(5Z,8Z,11Z,14Z)-OH(18R)); PC(20:0/20:4(5Z,8Z,11Z,14Z)-OH(19S)); PC(20:0/20:4(5Z,8Z,11Z,14Z)-OH(20)); PC(20:0/20:4(6E,8Z,11Z,13E)-2OH(5S,15S)); PC(20:0/20:4(6E,8Z,11Z,14Z)+=O(5)); PC(20:0/20:4(6E,8Z,11Z,14Z)-OH(5S)); PC(20:0/20:4(6Z,8E,10E,14Z)-2OH(5S,12R)); PC(20:0/20:4(7E,9E,11Z,13E)-3OH(5S,6R,15S)); PC(20:0/20:4(8Z,11Z,14Z,17Z)-2OH(5S,6R)); PC(20:0/20:5(5Z,8Z,10E,14Z,17Z)-OH(12)); PC(20:0/20:5(5Z,8Z,11Z,14Z,16E)-OH(18)); PC(20:0/20:5(5Z,8Z,11Z,14Z,16E)-OH(18R)); PC(20:0/20:5(6E,8Z,11Z,14Z,17Z)-OH(5)); PC(20:0/20:5(7Z,9Z,11E,13E,17Z)-3OH(5,6,15)); PC(20:0/22:5(4Z,7Z,10Z,13Z,19Z)-O(16,17)); PC(20:0/22:6(4Z,7Z,10Z,12E,16Z,19Z)-OH(14)); PC(20:0/22:6(4Z,7Z,10Z,13E,15E,19Z)-OH(17)); PC(20:0/22:6(4Z,7Z,11E,13Z,15E,19Z)-2OH(10S,17)); PC(20:0/22:6(4Z,8Z,10Z,13Z,16Z,19Z)-OH(7)); PC(20:0/22:6(5Z,7Z,10Z,13Z,16Z,19Z)-OH(4)); PC(20:0/22:6(5Z,8E,10Z,13Z,15E,19Z)-2OH(7S, 17S)); PC(20:0/5-iso PGF2VI); PC(20:0/6 keto-PGF1alpha); PC(20:0/LTE4); PC(20:0/PGD1); PC(20:0/PGD2); PC(20:0/PGE1); PC(20:0/PGE2); PC(20:0/PGF1alpha); PC(20:0/PGF2alpha); PC(20:0/PGJ2); PC(20:0/TXB2); PC(20:1(11Z)/18:1(12Z)-2OH(9,10)); PC(20:1(11Z)/18:1(12Z)-O(9S,10R)); PC(20:1(11Z)/18:1(9Z)-O(12,13)); PC(20:1(11Z)/18:2(10E,12Z)+=O(9)); PC(20:1(11Z)/18:2(9Z,11E)+=O(13)); PC(20:1(11Z)/18:3(10,12,15)-OH(9)); PC(20:1(11Z)/18:3(9,11,15)-OH(13)); PC(20:1(11Z)/20:3(5Z,11Z,14Z)-O(8,9)); PC(20:1(11Z)/20:3(5Z,8Z,11Z)-O(14R,15S)); PC(20:1(11Z)/20:3(5Z,8Z,14Z)-O(11S,12R)); PC(20:1(11Z)/20:3(6,8,11)-OH(5)); PC(20:1(11Z)/20:3(8Z,11Z,14Z)-2OH(5,6)); PC(20:1(11Z)/20:3(8Z,11Z,14Z)-O(5,6)); PC(20:1(11Z)/20:4(5E,8Z,12Z,14Z)-OH(11R)); PC(20:1(11Z)/20:4(5Z,7E,11Z,14Z)-OH(9)); PC(20:1(11Z)/20:4(5Z,8Z,10E,14Z)-OH(12S)); PC(20:1(11Z)/20:4(5Z,8Z,11Z,13E)+=O(15)); PC(20:1(11Z)/20:4(5Z,8Z,11Z,13E)-OH(15S)); PC(20:1(11Z)/20:4(5Z,8Z,11Z,14Z)-OH(16R)); PC(20:1(11Z)/20:4(5Z,8Z,11Z,14Z)-OH(17)); PC(20:1(11Z)/20:4(5Z,8Z,11Z,14Z)-OH(18R)); PC(20:1(11Z)/20:4(5Z,8Z,11Z,14Z)-OH(19S)); PC(20:1(11Z)/20:4(5Z,8Z,11Z,14Z)-OH(20)); PC(20:1(11Z)/20:4(6E,8Z,11Z,13E)-2OH(5S,15S)); PC(20:1(11Z)/20:4(6E,8Z,11Z,14Z)+=O(5)); PC(20:1(11Z)/20:4(6E,8Z,11Z,14Z)-OH(5S)); PC(20:1(11Z)/20:4(6Z,8E,10E,14Z)-2OH(5S,12R)); PC(20:1(11Z)/20:4(7E,9E,11Z,13E)-3OH(5S,6R,15S)); PC(20:1(11Z)/20:4(8Z,11Z,14Z,17Z)-2OH(5S,6R)); PC(20:1(11Z)/20:5(5Z,8Z,10E,14Z,17Z)-OH(12)); PC(20:1(11Z)/20:5(5Z,8Z,11Z,14Z,16E)-OH(18)); PC(20:1(11Z)/20:5(5Z,8Z,11Z,14Z,16E)-OH(18R)); PC(20:1(11Z)/20:5(6E,8Z,11Z,14Z,17Z)-OH(5)); PC(20:1(11Z)/20:5(7Z,9Z,11E,13E,17Z)-3OH(5,6,15)); PC(20:1(11Z)/22:5(4Z,7Z,10Z,13Z,19Z)-O(16,17)); PC(20:1(11Z)/22:6(4Z,7Z,10Z,12E,16Z,19Z)-OH(14)); PC(20:1(11Z)/22:6(4Z,7Z,10Z,13E,15E,19Z)-OH(17)); PC(20:1(11Z)/22:6(4Z,7Z,11E,13Z,15E,19Z)-2OH(10S,17)); PC(20:1(11Z)/22:6(4Z,8Z,10Z,13Z,16Z,19Z)-OH(7)); PC(20:1(11Z)/22:6(5Z,7Z,10Z,13Z,16Z,19Z)-OH(4)); PC(20:1(11Z)/22:6(5Z,8E,10Z,13Z,15E,19Z)-2OH(7S, 17S)); PC(20:1(11Z)/5-iso PGF2VI); PC(20:1(11Z)/6 keto-PGF1alpha); PC(20:1(11Z)/LTE4); PC(20:1(11Z)/PGD1); PC(20:1(11Z)/PGD2); PC(20:1(11Z)/PGE1); PC(20:1(11Z)/PGE2); PC(20:1(11Z)/PGF1alpha); PC(20:1(11Z)/PGF2alpha); PC(20:1(11Z)/PGJ2); PC(20:1(11Z)/TXB2); PC(20:2(11Z,14Z)/18:1(12Z)-2OH(9,10)); PC(20:2(11Z,14Z)/18:1(12Z)-O(9S,10R)); PC(20:2(11Z,14Z)/18:1(9Z)-O(12,13)); PC(20:2(11Z,14Z)/18:2(10E,12Z)+=O(9)); PC(20:2(11Z,14Z)/18:2(9Z,11E)+=O(13)); PC(20:2(11Z,14Z)/18:3(10,12,15)-OH(9)); PC(20:2(11Z,14Z)/18:3(9,11,15)-OH(13)); PC(20:2(11Z,14Z)/20:3(5Z,11Z,14Z)-O(8,9)); PC(20:2(11Z,14Z)/20:3(5Z,8Z,11Z)-O(14R,15S)); PC(20:2(11Z,14Z)/20:3(5Z,8Z,14Z)-O(11S,12R)); PC(20:2(11Z,14Z)/20:3(6,8,11)-OH(5)); PC(20:2(11Z,14Z)/20:3(8Z,11Z,14Z)-2OH(5,6)); PC(20:2(11Z,14Z)/20:3(8Z,11Z,14Z)-O(5,6)); PC(20:2(11Z,14Z)/20:4(5E,8Z,12Z,14Z)-OH(11R)); PC(20:2(11Z,14Z)/20:4(5Z,7E,11Z,14Z)-OH(9)); PC(20:2(11Z,14Z)/20:4(5Z,8Z,10E,14Z)-OH(12S)); PC(20:2(11Z,14Z)/20:4(5Z,8Z,11Z,13E)+=O(15)); PC(20:2(11Z,14Z)/20:4(5Z,8Z,11Z,13E)-OH(15S)); PC(20:2(11Z,14Z)/20:4(5Z,8Z,11Z,14Z)-OH(16R)); PC(20:2(11Z,14Z)/20:4(5Z,8Z,11Z,14Z)-OH(17)); PC(20:2(11Z,14Z)/20:4(5Z,8Z,11Z,14Z)-OH(18R)); PC(20:2(11Z,14Z)/20:4(5Z,8Z,11Z,14Z)-OH(19S)); PC(20:2(11Z,14Z)/20:4(5Z,8Z,11Z,14Z)-OH(20)); PC(20:2(11Z,14Z)/20:4(6E,8Z,11Z,13E)-2OH(5S,15S)); PC(20:2(11Z,14Z)/20:4(6E,8Z,11Z,14Z)+=O(5)); PC(20:2(11Z,14Z)/20:4(6E,8Z,11Z,14Z)-OH(5S)); PC(20:2(11Z,14Z)/20:4(6Z,8E,10E,14Z)-2OH(5S,12R)); PC(20:2(11Z,14Z)/20:4(7E,9E,11Z,13E)-3OH(5S,6R,15S)); PC(20:2(11Z,14Z)/20:4(8Z,11Z,14Z,17Z)-2OH(5S,6R)); PC(20:2(11Z,14Z)/20:5(5Z,8Z,10E,14Z,17Z)-OH(12)); PC(20:2(11Z,14Z)/20:5(5Z,8Z,11Z,14Z,16E)-OH(18)); PC(20:2(11Z,14Z)/20:5(5Z,8Z,11Z,14Z,16E)-OH(18R)); PC(20:2(11Z,14Z)/20:5(6E,8Z,11Z,14Z,17Z)-OH(5)); PC(20:2(11Z,14Z)/20:5(7Z,9Z,11E,13E,17Z)-3OH(5,6,15)); PC(20:2(11Z,14Z)/22:5(4Z,7Z,10Z,13Z,19Z)-O(16,17)); PC(20:2(11Z,14Z)/22:6(4Z,7Z,10Z,12E,16Z,19Z)-OH(14)); PC(20:2(11Z,14Z)/22:6(4Z,7Z,10Z,13E,15E,19Z)-OH(17)); PC(20:2(11Z,14Z)/22:6(4Z,7Z,11E,13Z,15E,19Z)-2OH(10S,17)); PC(20:2(11Z,14Z)/22:6(4Z,8Z,10Z,13Z,16Z,19Z)-OH(7)); PC(20:2(11Z,14Z)/22:6(5Z,7Z,10Z,13Z,16Z,19Z)-OH(4)); PC(20:2(11Z,14Z)/22:6(5Z,8E,10Z,13Z,15E,19Z)-2OH(7S, 17S)); PC(20:2(11Z,14Z)/5-iso PGF2VI); PC(20:2(11Z,14Z)/6 keto-PGF1alpha); PC(20:2(11Z,14Z)/LTE4); PC(20:2(11Z,14Z)/PGD1); PC(20:2(11Z,14Z)/PGD2); PC(20:2(11Z,14Z)/PGE1); PC(20:2(11Z,14Z)/PGE2); PC(20:2(11Z,14Z)/PGF1alpha); PC(20:2(11Z,14Z)/PGF2alpha); PC(20:2(11Z,14Z)/PGJ2); PC(20:2(11Z,14Z)/TXB2); PC(20:3(5Z,11Z,14Z)-O(8,9)/14:0); PC(20:3(5Z,11Z,14Z)-O(8,9)/14:1(9Z)); PC(20:3(5Z,11Z,14Z)-O(8,9)/15:0); PC(20:3(5Z,11Z,14Z)-O(8,9)/16:0); PC(20:3(5Z,11Z,14Z)-O(8,9)/16:1(9Z)); PC(20:3(5Z,11Z,14Z)-O(8,9)/17:0); PC(20:3(5Z,11Z,14Z)-O(8,9)/18:0); PC(20:3(5Z,11Z,14Z)-O(8,9)/18:1(11Z)); PC(20:3(5Z,11Z,14Z)-O(8,9)/18:1(9Z)); PC(20:3(5Z,11Z,14Z)-O(8,9)/18:2(9Z,12Z)); PC(20:3(5Z,11Z,14Z)-O(8,9)/18:3(6Z,9Z,12Z)); PC(20:3(5Z,11Z,14Z)-O(8,9)/18:3(9Z,12Z,15Z)); PC(20:3(5Z,11Z,14Z)-O(8,9)/18:4(6Z,9Z,12Z,15Z)); PC(20:3(5Z,11Z,14Z)-O(8,9)/20:0); PC(20:3(5Z,11Z,14Z)-O(8,9)/20:1(11Z)); PC(20:3(5Z,11Z,14Z)-O(8,9)/20:2(11Z,14Z)); PC(20:3(5Z,11Z,14Z)-O(8,9)/20:3(8Z,11Z,14Z)); PC(20:3(5Z,11Z,14Z)-O(8,9)/20:4(5Z,8Z,11Z,14Z)); PC(20:3(5Z,11Z,14Z)-O(8,9)/20:4(8Z,11Z,14Z,17Z)); PC(20:3(5Z,11Z,14Z)-O(8,9)/20:5(5Z,8Z,11Z,14Z,17Z)); PC(20:3(5Z,11Z,14Z)-O(8,9)/22:0); PC(20:3(5Z,11Z,14Z)-O(8,9)/22:1(13Z)); PC(20:3(5Z,11Z,14Z)-O(8,9)/22:2(13Z,16Z)); PC(20:3(5Z,11Z,14Z)-O(8,9)/22:3(10Z,13Z,16Z)); PC(20:3(5Z,11Z,14Z)-O(8,9)/22:4(7Z,10Z,13Z,16Z)); PC(20:3(5Z,11Z,14Z)-O(8,9)/22:5(4Z,7Z,10Z,13Z,16Z)); PC(20:3(5Z,11Z,14Z)-O(8,9)/22:5(7Z,10Z,13Z,16Z,19Z)); PC(20:3(5Z,11Z,14Z)-O(8,9)/22:6(4Z,7Z,10Z,13Z,16Z,19Z)); PC(20:3(5Z,11Z,14Z)-O(8,9)/24:0); PC(20:3(5Z,11Z,14Z)-O(8,9)/24:1(15Z)); PC(20:3(5Z,11Z,14Z)-O(8,9)/2:0); PC(20:3(5Z,11Z,14Z)-O(8,9)/DiMe(11,3)); PC(20:3(5Z,11Z,14Z)-O(8,9)/DiMe(11,5)); PC(20:3(5Z,11Z,14Z)-O(8,9)/DiMe(13,5)); PC(20:3(5Z,11Z,14Z)-O(8,9)/DiMe(9,3)); PC(20:3(5Z,11Z,14Z)-O(8,9)/DiMe(9,5)); PC(20:3(5Z,11Z,14Z)-O(8,9)/P-16:0); PC(20:3(5Z,11Z,14Z)-O(8,9)/P-18:0); PC(20:3(5Z,11Z,14Z)-O(8,9)/P-18:1(11Z)); PC(20:3(5Z,11Z,14Z)-O(8,9)/P-18:1(9Z)); PC(20:3(5Z,8Z,11Z)-O(14R,15S)/14:0); PC(20:3(5Z,8Z,11Z)-O(14R,15S)/14:1(9Z)); PC(20:3(5Z,8Z,11Z)-O(14R,15S)/15:0); PC(20:3(5Z,8Z,11Z)-O(14R,15S)/16:0); PC(20:3(5Z,8Z,11Z)-O(14R,15S)/16:1(9Z)); PC(20:3(5Z,8Z,11Z)-O(14R,15S)/17:0); PC(20:3(5Z,8Z,11Z)-O(14R,15S)/18:0); PC(20:3(5Z,8Z,11Z)-O(14R,15S)/18:1(11Z)); PC(20:3(5Z,8Z,11Z)-O(14R,15S)/18:1(9Z)); PC(20:3(5Z,8Z,11Z)-O(14R,15S)/18:2(9Z,12Z)); PC(20:3(5Z,8Z,11Z)-O(14R,15S)/18:3(6Z,9Z,12Z)); PC(20:3(5Z,8Z,11Z)-O(14R,15S)/18:3(9Z,12Z,15Z)); PC(20:3(5Z,8Z,11Z)-O(14R,15S)/18:4(6Z,9Z,12Z,15Z)); PC(20:3(5Z,8Z,11Z)-O(14R,15S)/20:0); PC(20:3(5Z,8Z,11Z)-O(14R,15S)/20:1(11Z)); PC(20:3(5Z,8Z,11Z)-O(14R,15S)/20:2(11Z,14Z)); PC(20:3(5Z,8Z,11Z)-O(14R,15S)/20:3(5Z,8Z,11Z)); PC(20:3(5Z,8Z,11Z)-O(14R,15S)/20:3(8Z,11Z,14Z)); PC(20:3(5Z,8Z,11Z)-O(14R,15S)/20:4(5Z,8Z,11Z,14Z)); PC(20:3(5Z,8Z,11Z)-O(14R,15S)/20:4(8Z,11Z,14Z,17Z)); PC(20:3(5Z,8Z,11Z)-O(14R,15S)/20:5(5Z,8Z,11Z,14Z,17Z)); PC(20:3(5Z,8Z,11Z)-O(14R,15S)/22:0); PC(20:3(5Z,8Z,11Z)-O(14R,15S)/22:1(13Z)); PC(20:3(5Z,8Z,11Z)-O(14R,15S)/22:2(13Z,16Z)); PC(20:3(5Z,8Z,11Z)-O(14R,15S)/22:3(10Z,13Z,16Z)); PC(20:3(5Z,8Z,11Z)-O(14R,15S)/22:4(7Z,10Z,13Z,16Z)); PC(20:3(5Z,8Z,11Z)-O(14R,15S)/22:5(4Z,7Z,10Z,13Z,16Z)); PC(20:3(5Z,8Z,11Z)-O(14R,15S)/22:5(7Z,10Z,13Z,16Z,19Z)); PC(20:3(5Z,8Z,11Z)-O(14R,15S)/22:6(4Z,7Z,10Z,13Z,16Z,19Z)); PC(20:3(5Z,8Z,11Z)-O(14R,15S)/24:0); PC(20:3(5Z,8Z,11Z)-O(14R,15S)/24:1(15Z)); PC(20:3(5Z,8Z,11Z)-O(14R,15S)/2:0); PC(20:3(5Z,8Z,11Z)-O(14R,15S)/DiMe(11,3)); PC(20:3(5Z,8Z,11Z)-O(14R,15S)/DiMe(11,5)); PC(20:3(5Z,8Z,11Z)-O(14R,15S)/DiMe(13,5)); PC(20:3(5Z,8Z,11Z)-O(14R,15S)/DiMe(9,3)); PC(20:3(5Z,8Z,11Z)-O(14R,15S)/DiMe(9,5)); PC(20:3(5Z,8Z,11Z)-O(14R,15S)/P-16:0); PC(20:3(5Z,8Z,11Z)-O(14R,15S)/P-18:0); PC(20:3(5Z,8Z,11Z)-O(14R,15S)/P-18:1(11Z)); PC(20:3(5Z,8Z,11Z)-O(14R,15S)/P-18:1(9Z)); PC(20:3(5Z,8Z,11Z)/18:1(12Z)-2OH(9,10)); PC(20:3(5Z,8Z,11Z)/18:1(12Z)-O(9S,10R)); PC(20:3(5Z,8Z,11Z)/18:1(9Z)-O(12,13)); PC(20:3(5Z,8Z,11Z)/18:2(10E,12Z)+=O(9)); PC(20:3(5Z,8Z,11Z)/18:2(9Z,11E)+=O(13)); PC(20:3(5Z,8Z,11Z)/18:3(10,12,15)-OH(9)); PC(20:3(5Z,8Z,11Z)/18:3(9,11,15)-OH(13)); PC(20:3(5Z,8Z,11Z)/20:3(5Z,11Z,14Z)-O(8,9)); PC(20:3(5Z,8Z,11Z)/20:3(5Z,8Z,11Z)-O(14R,15S)); PC(20:3(5Z,8Z,11Z)/20:3(5Z,8Z,14Z)-O(11S,12R)); PC(20:3(5Z,8Z,11Z)/20:3(6,8,11)-OH(5)); PC(20:3(5Z,8Z,11Z)/20:3(8Z,11Z,14Z)-2OH(5,6)); PC(20:3(5Z,8Z,11Z)/20:3(8Z,11Z,14Z)-O(5,6)); PC(20:3(5Z,8Z,11Z)/20:4(5E,8Z,12Z,14Z)-OH(11R)); PC(20:3(5Z,8Z,11Z)/20:4(5Z,7E,11Z,14Z)-OH(9)); PC(20:3(5Z,8Z,11Z)/20:4(5Z,8Z,10E,14Z)-OH(12S)); PC(20:3(5Z,8Z,11Z)/20:4(5Z,8Z,11Z,13E)+=O(15)); PC(20:3(5Z,8Z,11Z)/20:4(5Z,8Z,11Z,13E)-OH(15S)); PC(20:3(5Z,8Z,11Z)/20:4(5Z,8Z,11Z,14Z)-OH(16R)); PC(20:3(5Z,8Z,11Z)/20:4(5Z,8Z,11Z,14Z)-OH(17)); PC(20:3(5Z,8Z,11Z)/20:4(5Z,8Z,11Z,14Z)-OH(18R)); PC(20:3(5Z,8Z,11Z)/20:4(5Z,8Z,11Z,14Z)-OH(19S)); PC(20:3(5Z,8Z,11Z)/20:4(5Z,8Z,11Z,14Z)-OH(20)); PC(20:3(5Z,8Z,11Z)/20:4(6E,8Z,11Z,13E)-2OH(5S,15S)); PC(20:3(5Z,8Z,11Z)/20:4(6E,8Z,11Z,14Z)+=O(5)); PC(20:3(5Z,8Z,11Z)/20:4(6E,8Z,11Z,14Z)-OH(5S)); PC(20:3(5Z,8Z,11Z)/20:4(6Z,8E,10E,14Z)-2OH(5S,12R)); PC(20:3(5Z,8Z,11Z)/20:4(7E,9E,11Z,13E)-3OH(5S,6R,15S)); PC(20:3(5Z,8Z,11Z)/20:4(8Z,11Z,14Z,17Z)-2OH(5S,6R)); PC(20:3(5Z,8Z,11Z)/20:5(5Z,8Z,10E,14Z,17Z)-OH(12)); PC(20:3(5Z,8Z,11Z)/20:5(5Z,8Z,11Z,14Z,16E)-OH(18)); PC(20:3(5Z,8Z,11Z)/20:5(5Z,8Z,11Z,14Z,16E)-OH(18R)); PC(20:3(5Z,8Z,11Z)/20:5(6E,8Z,11Z,14Z,17Z)-OH(5)); PC(20:3(5Z,8Z,11Z)/20:5(7Z,9Z,11E,13E,17Z)-3OH(5,6,15)); PC(20:3(5Z,8Z,11Z)/22:5(4Z,7Z,10Z,13Z,19Z)-O(16,17)); PC(20:3(5Z,8Z,11Z)/22:6(4Z,7Z,10Z,12E,16Z,19Z)-OH(14)); PC(20:3(5Z,8Z,11Z)/22:6(4Z,7Z,10Z,13E,15E,19Z)-OH(17)); PC(20:3(5Z,8Z,11Z)/22:6(4Z,7Z,11E,13Z,15E,19Z)-2OH(10S,17)); PC(20:3(5Z,8Z,11Z)/22:6(4Z,8Z,10Z,13Z,16Z,19Z)-OH(7)); PC(20:3(5Z,8Z,11Z)/22:6(5Z,7Z,10Z,13Z,16Z,19Z)-OH(4)); PC(20:3(5Z,8Z,11Z)/22:6(5Z,8E,10Z,13Z,15E,19Z)-2OH(7S, 17S)); PC(20:3(5Z,8Z,11Z)/5-iso PGF2VI); PC(20:3(5Z,8Z,11Z)/6 keto-PGF1alpha); PC(20:3(5Z,8Z,11Z)/LTE4); PC(20:3(5Z,8Z,11Z)/PGD1); PC(20:3(5Z,8Z,11Z)/PGD2); PC(20:3(5Z,8Z,11Z)/PGE1); PC(20:3(5Z,8Z,11Z)/PGE2); PC(20:3(5Z,8Z,11Z)/PGF1alpha); PC(20:3(5Z,8Z,11Z)/PGF2alpha); PC(20:3(5Z,8Z,11Z)/PGJ2); PC(20:3(5Z,8Z,11Z)/TXB2); PC(20:3(5Z,8Z,14Z)-O(11S,12R)/14:0); PC(20:3(5Z,8Z,14Z)-O(11S,12R)/14:1(9Z)); PC(20:3(5Z,8Z,14Z)-O(11S,12R)/15:0); PC(20:3(5Z,8Z,14Z)-O(11S,12R)/16:0); PC(20:3(5Z,8Z,14Z)-O(11S,12R)/16:1(9Z)); PC(20:3(5Z,8Z,14Z)-O(11S,12R)/17:0); PC(20:3(5Z,8Z,14Z)-O(11S,12R)/18:0); PC(20:3(5Z,8Z,14Z)-O(11S,12R)/18:1(11Z)); PC(20:3(5Z,8Z,14Z)-O(11S,12R)/18:1(9Z)); PC(20:3(5Z,8Z,14Z)-O(11S,12R)/18:2(9Z,12Z)); PC(20:3(5Z,8Z,14Z)-O(11S,12R)/18:3(6Z,9Z,12Z)); PC(20:3(5Z,8Z,14Z)-O(11S,12R)/18:3(9Z,12Z,15Z)); PC(20:3(5Z,8Z,14Z)-O(11S,12R)/18:4(6Z,9Z,12Z,15Z)); PC(20:3(5Z,8Z,14Z)-O(11S,12R)/20:0); PC(20:3(5Z,8Z,14Z)-O(11S,12R)/20:1(11Z)); PC(20:3(5Z,8Z,14Z)-O(11S,12R)/20:2(11Z,14Z)); PC(20:3(5Z,8Z,14Z)-O(11S,12R)/20:3(5Z,8Z,11Z)); PC(20:3(5Z,8Z,14Z)-O(11S,12R)/20:3(8Z,11Z,14Z)); PC(20:3(5Z,8Z,14Z)-O(11S,12R)/20:4(5Z,8Z,11Z,14Z)); PC(20:3(5Z,8Z,14Z)-O(11S,12R)/20:4(8Z,11Z,14Z,17Z)); PC(20:3(5Z,8Z,14Z)-O(11S,12R)/20:5(5Z,8Z,11Z,14Z,17Z)); PC(20:3(5Z,8Z,14Z)-O(11S,12R)/22:0); PC(20:3(5Z,8Z,14Z)-O(11S,12R)/22:1(13Z)); PC(20:3(5Z,8Z,14Z)-O(11S,12R)/22:2(13Z,16Z)); PC(20:3(5Z,8Z,14Z)-O(11S,12R)/22:3(10Z,13Z,16Z)); PC(20:3(5Z,8Z,14Z)-O(11S,12R)/22:4(7Z,10Z,13Z,16Z)); PC(20:3(5Z,8Z,14Z)-O(11S,12R)/22:5(4Z,7Z,10Z,13Z,16Z)); PC(20:3(5Z,8Z,14Z)-O(11S,12R)/22:5(7Z,10Z,13Z,16Z,19Z)); PC(20:3(5Z,8Z,14Z)-O(11S,12R)/22:6(4Z,7Z,10Z,13Z,16Z,19Z)); PC(20:3(5Z,8Z,14Z)-O(11S,12R)/24:0); PC(20:3(5Z,8Z,14Z)-O(11S,12R)/24:1(15Z)); PC(20:3(5Z,8Z,14Z)-O(11S,12R)/2:0); PC(20:3(5Z,8Z,14Z)-O(11S,12R)/DiMe(11,3)); PC(20:3(5Z,8Z,14Z)-O(11S,12R)/DiMe(11,5)); PC(20:3(5Z,8Z,14Z)-O(11S,12R)/DiMe(13,5)); PC(20:3(5Z,8Z,14Z)-O(11S,12R)/DiMe(9,3)); PC(20:3(5Z,8Z,14Z)-O(11S,12R)/DiMe(9,5)); PC(20:3(5Z,8Z,14Z)-O(11S,12R)/P-16:0); PC(20:3(5Z,8Z,14Z)-O(11S,12R)/P-18:0); PC(20:3(5Z,8Z,14Z)-O(11S,12R)/P-18:1(11Z)); PC(20:3(5Z,8Z,14Z)-O(11S,12R)/P-18:1(9Z)); PC(20:3(6,8,11)-OH(5)/14:0); PC(20:3(6,8,11)-OH(5)/14:1(9Z)); PC(20:3(6,8,11)-OH(5)/15:0); PC(20:3(6,8,11)-OH(5)/16:0); PC(20:3(6,8,11)-OH(5)/16:1(9Z)); PC(20:3(6,8,11)-OH(5)/17:0); PC(20:3(6,8,11)-OH(5)/18:0); PC(20:3(6,8,11)-OH(5)/18:1(11Z)); PC(20:3(6,8,11)-OH(5)/18:1(9Z)); PC(20:3(6,8,11)-OH(5)/18:2(9Z,12Z)); PC(20:3(6,8,11)-OH(5)/18:3(6Z,9Z,12Z)); PC(20:3(6,8,11)-OH(5)/18:3(9Z,12Z,15Z)); PC(20:3(6,8,11)-OH(5)/18:4(6Z,9Z,12Z,15Z)); PC(20:3(6,8,11)-OH(5)/20:0); PC(20:3(6,8,11)-OH(5)/20:1(11Z)); PC(20:3(6,8,11)-OH(5)/20:2(11Z,14Z)); PC(20:3(6,8,11)-OH(5)/20:3(5Z,8Z,11Z)); PC(20:3(6,8,11)-OH(5)/20:3(8Z,11Z,14Z)); PC(20:3(6,8,11)-OH(5)/20:4(5Z,8Z,11Z,14Z)); PC(20:3(6,8,11)-OH(5)/20:4(8Z,11Z,14Z,17Z)); PC(20:3(6,8,11)-OH(5)/20:5(5Z,8Z,11Z,14Z,17Z)); PC(20:3(6,8,11)-OH(5)/22:0); PC(20:3(6,8,11)-OH(5)/22:1(13Z)); PC(20:3(6,8,11)-OH(5)/22:2(13Z,16Z)); PC(20:3(6,8,11)-OH(5)/22:3(10Z,13Z,16Z)); PC(20:3(6,8,11)-OH(5)/22:4(7Z,10Z,13Z,16Z)); PC(20:3(6,8,11)-OH(5)/22:5(4Z,7Z,10Z,13Z,16Z)); PC(20:3(6,8,11)-OH(5)/22:5(7Z,10Z,13Z,16Z,19Z)); PC(20:3(6,8,11)-OH(5)/22:6(4Z,7Z,10Z,13Z,16Z,19Z)); PC(20:3(6,8,11)-OH(5)/24:0); PC(20:3(6,8,11)-OH(5)/24:1(15Z)); PC(20:3(6,8,11)-OH(5)/2:0); PC(20:3(6,8,11)-OH(5)/DiMe(11,3)); PC(20:3(6,8,11)-OH(5)/DiMe(11,5)); PC(20:3(6,8,11)-OH(5)/DiMe(13,5)); PC(20:3(6,8,11)-OH(5)/DiMe(9,3)); PC(20:3(6,8,11)-OH(5)/DiMe(9,5)); PC(20:3(6,8,11)-OH(5)/P-16:0); PC(20:3(6,8,11)-OH(5)/P-18:0); PC(20:3(6,8,11)-OH(5)/P-18:1(11Z)); PC(20:3(6,8,11)-OH(5)/P-18:1(9Z)); PC(20:3(8Z,11Z,14Z)-2OH(5,6)/14:0); PC(20:3(8Z,11Z,14Z)-2OH(5,6)/14:1(9Z)); PC(20:3(8Z,11Z,14Z)-2OH(5,6)/15:0); PC(20:3(8Z,11Z,14Z)-2OH(5,6)/16:0); PC(20:3(8Z,11Z,14Z)-2OH(5,6)/16:1(9Z)); PC(20:3(8Z,11Z,14Z)-2OH(5,6)/17:0); PC(20:3(8Z,11Z,14Z)-2OH(5,6)/18:0); PC(20:3(8Z,11Z,14Z)-2OH(5,6)/18:1(11Z)); PC(20:3(8Z,11Z,14Z)-2OH(5,6)/18:1(9Z)); PC(20:3(8Z,11Z,14Z)-2OH(5,6)/18:2(9Z,12Z)); PC(20:3(8Z,11Z,14Z)-2OH(5,6)/18:3(6Z,9Z,12Z)); PC(20:3(8Z,11Z,14Z)-2OH(5,6)/18:3(9Z,12Z,15Z)); PC(20:3(8Z,11Z,14Z)-2OH(5,6)/18:4(6Z,9Z,12Z,15Z)); PC(20:3(8Z,11Z,14Z)-2OH(5,6)/20:0); PC(20:3(8Z,11Z,14Z)-2OH(5,6)/20:1(11Z)); PC(20:3(8Z,11Z,14Z)-2OH(5,6)/20:2(11Z,14Z)); PC(20:3(8Z,11Z,14Z)-2OH(5,6)/20:3(5Z,8Z,11Z)); PC(20:3(8Z,11Z,14Z)-2OH(5,6)/20:3(8Z,11Z,14Z)); PC(20:3(8Z,11Z,14Z)-2OH(5,6)/20:4(5Z,8Z,11Z,14Z)); PC(20:3(8Z,11Z,14Z)-2OH(5,6)/20:4(8Z,11Z,14Z,17Z)); PC(20:3(8Z,11Z,14Z)-2OH(5,6)/20:5(5Z,8Z,11Z,14Z,17Z)); PC(20:3(8Z,11Z,14Z)-2OH(5,6)/22:0); PC(20:3(8Z,11Z,14Z)-2OH(5,6)/22:1(13Z)); PC(20:3(8Z,11Z,14Z)-2OH(5,6)/22:2(13Z,16Z)); PC(20:3(8Z,11Z,14Z)-2OH(5,6)/22:3(10Z,13Z,16Z)); PC(20:3(8Z,11Z,14Z)-2OH(5,6)/22:4(7Z,10Z,13Z,16Z)); PC(20:3(8Z,11Z,14Z)-2OH(5,6)/22:5(4Z,7Z,10Z,13Z,16Z)); PC(20:3(8Z,11Z,14Z)-2OH(5,6)/22:5(7Z,10Z,13Z,16Z,19Z)); PC(20:3(8Z,11Z,14Z)-2OH(5,6)/22:6(4Z,7Z,10Z,13Z,16Z,19Z)); PC(20:3(8Z,11Z,14Z)-2OH(5,6)/24:0); PC(20:3(8Z,11Z,14Z)-2OH(5,6)/24:1(15Z)); PC(20:3(8Z,11Z,14Z)-2OH(5,6)/2:0); PC(20:3(8Z,11Z,14Z)-2OH(5,6)/DiMe(11,3)); PC(20:3(8Z,11Z,14Z)-2OH(5,6)/DiMe(11,5)); PC(20:3(8Z,11Z,14Z)-2OH(5,6)/DiMe(13,5)); PC(20:3(8Z,11Z,14Z)-2OH(5,6)/DiMe(9,3)); PC(20:3(8Z,11Z,14Z)-2OH(5,6)/DiMe(9,5)); PC(20:3(8Z,11Z,14Z)-2OH(5,6)/P-16:0); PC(20:3(8Z,11Z,14Z)-2OH(5,6)/P-18:0); PC(20:3(8Z,11Z,14Z)-2OH(5,6)/P-18:1(11Z)); PC(20:3(8Z,11Z,14Z)-2OH(5,6)/P-18:1(9Z)); PC(20:3(8Z,11Z,14Z)-O(5,6)/14:0); PC(20:3(8Z,11Z,14Z)-O(5,6)/14:1(9Z)); PC(20:3(8Z,11Z,14Z)-O(5,6)/15:0); PC(20:3(8Z,11Z,14Z)-O(5,6)/16:0); PC(20:3(8Z,11Z,14Z)-O(5,6)/16:1(9Z)); PC(20:3(8Z,11Z,14Z)-O(5,6)/17:0); PC(20:3(8Z,11Z,14Z)-O(5,6)/18:0); PC(20:3(8Z,11Z,14Z)-O(5,6)/18:1(11Z)); PC(20:3(8Z,11Z,14Z)-O(5,6)/18:1(9Z)); PC(20:3(8Z,11Z,14Z)-O(5,6)/18:2(9Z,12Z)); PC(20:3(8Z,11Z,14Z)-O(5,6)/18:3(6Z,9Z,12Z)); PC(20:3(8Z,11Z,14Z)-O(5,6)/18:3(9Z,12Z,15Z)); PC(20:3(8Z,11Z,14Z)-O(5,6)/18:4(6Z,9Z,12Z,15Z)); PC(20:3(8Z,11Z,14Z)-O(5,6)/20:0); PC(20:3(8Z,11Z,14Z)-O(5,6)/20:1(11Z)); PC(20:3(8Z,11Z,14Z)-O(5,6)/20:2(11Z,14Z)); PC(20:3(8Z,11Z,14Z)-O(5,6)/20:3(5Z,8Z,11Z)); PC(20:3(8Z,11Z,14Z)-O(5,6)/20:3(8Z,11Z,14Z)); PC(20:3(8Z,11Z,14Z)-O(5,6)/20:4(5Z,8Z,11Z,14Z)); PC(20:3(8Z,11Z,14Z)-O(5,6)/20:4(8Z,11Z,14Z,17Z)); PC(20:3(8Z,11Z,14Z)-O(5,6)/20:5(5Z,8Z,11Z,14Z,17Z)); PC(20:3(8Z,11Z,14Z)-O(5,6)/22:0); PC(20:3(8Z,11Z,14Z)-O(5,6)/22:1(13Z)); PC(20:3(8Z,11Z,14Z)-O(5,6)/22:2(13Z,16Z)); PC(20:3(8Z,11Z,14Z)-O(5,6)/22:3(10Z,13Z,16Z)); PC(20:3(8Z,11Z,14Z)-O(5,6)/22:4(7Z,10Z,13Z,16Z)); PC(20:3(8Z,11Z,14Z)-O(5,6)/22:5(4Z,7Z,10Z,13Z,16Z)); PC(20:3(8Z,11Z,14Z)-O(5,6)/22:5(7Z,10Z,13Z,16Z,19Z)); PC(20:3(8Z,11Z,14Z)-O(5,6)/22:6(4Z,7Z,10Z,13Z,16Z,19Z)); PC(20:3(8Z,11Z,14Z)-O(5,6)/24:0); PC(20:3(8Z,11Z,14Z)-O(5,6)/24:1(15Z)); PC(20:3(8Z,11Z,14Z)-O(5,6)/2:0); PC(20:3(8Z,11Z,14Z)-O(5,6)/DiMe(11,3)); PC(20:3(8Z,11Z,14Z)-O(5,6)/DiMe(11,5)); PC(20:3(8Z,11Z,14Z)-O(5,6)/DiMe(13,5)); PC(20:3(8Z,11Z,14Z)-O(5,6)/DiMe(9,3)); PC(20:3(8Z,11Z,14Z)-O(5,6)/DiMe(9,5)); PC(20:3(8Z,11Z,14Z)-O(5,6)/P-16:0); PC(20:3(8Z,11Z,14Z)-O(5,6)/P-18:0); PC(20:3(8Z,11Z,14Z)-O(5,6)/P-18:1(11Z)); PC(20:3(8Z,11Z,14Z)-O(5,6)/P-18:1(9Z)); PC(20:3(8Z,11Z,14Z)/18:1(12Z)-2OH(9,10)); PC(20:3(8Z,11Z,14Z)/18:1(12Z)-O(9S,10R)); PC(20:3(8Z,11Z,14Z)/18:1(9Z)-O(12,13)); PC(20:3(8Z,11Z,14Z)/18:2(10E,12Z)+=O(9)); PC(20:3(8Z,11Z,14Z)/18:2(9Z,11E)+=O(13)); PC(20:3(8Z,11Z,14Z)/18:3(10,12,15)-OH(9)); PC(20:3(8Z,11Z,14Z)/18:3(9,11,15)-OH(13)); PC(20:3(8Z,11Z,14Z)/20:1(11Z)); PC(20:3(8Z,11Z,14Z)/20:3(5Z,11Z,14Z)-O(8,9)); PC(20:3(8Z,11Z,14Z)/20:3(5Z,8Z,11Z)-O(14R,15S)); PC(20:3(8Z,11Z,14Z)/20:3(5Z,8Z,14Z)-O(11S,12R)); PC(20:3(8Z,11Z,14Z)/20:3(6,8,11)-OH(5)); PC(20:3(8Z,11Z,14Z)/20:3(8Z,11Z,14Z)-2OH(5,6)); PC(20:3(8Z,11Z,14Z)/20:3(8Z,11Z,14Z)-O(5,6)); PC(20:3(8Z,11Z,14Z)/20:4(5E,8Z,12Z,14Z)-OH(11R)); PC(20:3(8Z,11Z,14Z)/20:4(5Z,7E,11Z,14Z)-OH(9)); PC(20:3(8Z,11Z,14Z)/20:4(5Z,8Z,10E,14Z)-OH(12S)); PC(20:3(8Z,11Z,14Z)/20:4(5Z,8Z,11Z,13E)+=O(15)); PC(20:3(8Z,11Z,14Z)/20:4(5Z,8Z,11Z,13E)-OH(15S)); PC(20:3(8Z,11Z,14Z)/20:4(5Z,8Z,11Z,14Z)-OH(16R)); PC(20:3(8Z,11Z,14Z)/20:4(5Z,8Z,11Z,14Z)-OH(17)); PC(20:3(8Z,11Z,14Z)/20:4(5Z,8Z,11Z,14Z)-OH(18R)); PC(20:3(8Z,11Z,14Z)/20:4(5Z,8Z,11Z,14Z)-OH(19S)); PC(20:3(8Z,11Z,14Z)/20:4(5Z,8Z,11Z,14Z)-OH(20)); PC(20:3(8Z,11Z,14Z)/20:4(6E,8Z,11Z,13E)-2OH(5S,15S)); PC(20:3(8Z,11Z,14Z)/20:4(6E,8Z,11Z,14Z)+=O(5)); PC(20:3(8Z,11Z,14Z)/20:4(6E,8Z,11Z,14Z)-OH(5S)); PC(20:3(8Z,11Z,14Z)/20:4(6Z,8E,10E,14Z)-2OH(5S,12R)); PC(20:3(8Z,11Z,14Z)/20:4(7E,9E,11Z,13E)-3OH(5S,6R,15S)); PC(20:3(8Z,11Z,14Z)/20:4(8Z,11Z,14Z,17Z)-2OH(5S,6R)); PC(20:3(8Z,11Z,14Z)/20:5(5Z,8Z,10E,14Z,17Z)-OH(12)); PC(20:3(8Z,11Z,14Z)/20:5(5Z,8Z,11Z,14Z,16E)-OH(18)); PC(20:3(8Z,11Z,14Z)/20:5(5Z,8Z,11Z,14Z,16E)-OH(18R))

Protein: Phospholipase D1 variant (UniProt Q59EA4, HMDBP09354) (part 5 of 21)